model_thermotolerans_curado (saranicolesousa/S4WC): Glycerophospholipid metabolism
Organism: an organism or community that the file does not name
28 reactions and 23 genes.
The model file names no subsystems; reactions are grouped by the subsystem or pathway that their identifiers have in BiGG, VMH, KEGG or MetaCyc, so a group may be only a fragment of its pathway.

1. sn-Glycerol-3-phosphate:NAD+ 2-oxidoreductase (1.1.1.8|1.1.1.94) (UF00267_C)
   glycerone phosphate + H+ + NADH(2-) → sn-glycerol 3-phosphate(2-) + NAD(1-)  (cytosol)
   Genes: XP_002553642.1

2. CTP:1.2-diacyl-sn-glycerol 3-phosphotransferase (2.7.1.174) (UF01314_C)
   1,2-diacyl-sn-glycerol + CTP(4-) → CDP(3-) + H+ + phosphatidate  (cytosol)
   Genes: XP_002555058.1 or XP_002554259.1

3. CTP:phosphatidate cytidyltransferase (2.7.7.41) (UF01478_C)
   CTP(4-) + H+ + phosphatidate → CDP-diacylglycerol(2-) + diphosphate(3-)  (cytosol)
   Genes: XP_002552611.1

4. CTP:phosphatidate cytidyltransferase (2.7.7.41) (UF01478_M)
   CTP(4-) + H+ + phosphatidate → CDP-diacylglycerol(2-) + diphosphate(3-)  (mitochondrion)
   Genes: XP_002552611.1

5. CDP-diacylglycerol:sn-glycerol-3-phosphate 3-phosphatidyltransferase (2.7.8.5) (UF01491_M)
   CDP-diacylglycerol(2-) + sn-glycerol 3-phosphate(2-) → CMP(2-) + 1-(3-sn-phosphatidyl)-sn-glycerol 3-phosphate + H+  (mitochondrion)
   Genes: XP_002556406.1

6. Phosphatidylglycerophosphate phosphohydrolase (3.1.3.27) (UF01632_M)
   H2O + 1-(3-sn-phosphatidyl)-sn-glycerol 3-phosphate → phosphatidylglycerol(1-) + phosphate  (mitochondrion)
   Genes: XP_002552245.1 or XP_002552735.1

7. Phsophatidyl-L-serine carboxy-lyase (4.1.1.65) (UF01914_C)
   H+ + 3-sn-phosphatidyl-L-serine(1-) → CO2 + phosphatidylethanolamine zwitterion  (cytosol)
   Genes: XP_002551896.1

8. S-adenosyl-L-methionine:phosphatidylethanolamine N-methyltransferase (2.1.1.17) (UF00835_C)
   S-adenosyl-L-methionine zwitterion + phosphatidylethanolamine zwitterion ⇌ S-adenosyl-L-homocysteine zwitterion + 2 H+ + phosphatidyl-N-methylethanolamine  (cytosol)
   Genes: XP_002552896.1

9. S-adenosyl-L-methionine:phosphatidyl-N-methylethanolamine N-methyltransferase (2.1.1.16|2.1.1.71) (UF00832_C)
   S-adenosyl-L-methionine zwitterion + phosphatidyl-N-methylethanolamine ⇌ S-adenosyl-L-homocysteine zwitterion + 2 H+ + phosphatidyl-N,N-dimethylethanolamine  (cytosol)
   Genes: XP_002551840.1

10. S-adenosyl-L-methionine:phosphatidyl-N-dimethylethanolamine N-methyltransferase (2.1.1.16|2.1.1.71) (UF00833_C)
   S-adenosyl-L-methionine zwitterion + phosphatidyl-N,N-dimethylethanolamine ⇌ S-adenosyl-L-homocysteine zwitterion + H+ + 1,2-diacyl-sn-glycero-3-phosphocholine  (cytosol)
   Genes: XP_002551840.1

11. phosphatidylcholine 2-acylhydrolase (3.1.1.4) (UF01536_C)
   H2O + 1,2-diacyl-sn-glycero-3-phosphocholine → 1-O-acyl-sn-glycero-3-phosphocholine(1+) + fatty acid  (cytosol)
   Genes: XP_002554975.1

12. Acyl-CoA:1-acyl-sn-glycero-3-phosphocholine O-acyltransferase (2.3.1.23) (UF00974_C)
   1-O-acyl-sn-glycero-3-phosphocholine(1+) + acyl-CoA → coenzyme A(4-) + H+ + 1,2-diacyl-sn-glycero-3-phosphocholine  (cytosol)
   Genes: XP_002555703.1

13. Acyl-CoA:1-acyl-sn-glycero-3-phosphoethanolamine O-acyltransferase (2.3.1.23) (UF00973_C)
   phosphatidylethanolamine zwitterion + coenzyme A(4-) → 1-acyl-sn-glycero-3-phosphoethanolamine + acyl-CoA + 2 H+  (cytosol)
   Genes: XP_002555703.1

14. 1-Acyl-sn-glycero-3-phosphoethanolamine aldehydohydrolase (3.1.1.5) (UF01539_C)
   1-acyl-sn-glycero-3-phosphoethanolamine + H2O → fatty acid + sn-glycero-3-phosphoethanolamine zwitterion  (cytosol)
   Genes: XP_002553406.1

15. sn-Glycero-3-phosphoethanolamine glycerophosphohydrolase (3.1.4.2|3.1.4.46) (UF01702_C)
   sn-glycero-3-phosphoethanolamine zwitterion + H2O → ethanolaminium(1+) + sn-glycerol 3-phosphate(2-) + H+  (cytosol)
   Genes: XP_002554082.1

16. ATP:ethanolamine O-phosphotransferase (2.7.1.82) (UF01397_C)
   ATP(4-) + ethanolaminium(1+) → ADP(3-) + O-phosphonatoethanaminium(1-) + H+  (cytosol)
   Genes: XP_002555563.1

17. CTP:ethanolamine-phosphate cytidylyltransferase (2.7.7.14) (UF01470_C)
   CTP(4-) + O-phosphonatoethanaminium(1-) + H+ → CDP-ethanolamine(1-) + diphosphate(3-)  (cytosol)
   Genes: XP_002553855.1

18. CDPethanolamine:1.2-diacylglycerol ethanolaminephosphotransferase (2.7.8.1) (UF01484_C)
   1,2-diacyl-sn-glycerol + CDP-ethanolamine(1-) → CMP(2-) + H+ + phosphatidylethanolamine zwitterion  (cytosol)
   Genes: XP_002552026.1

19. 2-Acyl-sn-glycero-3-phosphoethanolamine O-acyltransferase (2.3.1.40) (UF01015_C)
   phosphatidylethanolamine zwitterion + holo-[acp] → 2-acyl-sn-glycero-3-phosphoethanolamine + acyl-carrier protein  (cytosol)
   Genes: XP_002551586.1

20. L-2-Lysophosphatidylethanolamine aldehydohydrolase (3.1.1.5) (UF01540_C)
   2-acyl-sn-glycero-3-phosphoethanolamine + H2O → fatty acid + sn-glycero-3-phosphoethanolamine zwitterion  (cytosol)
   Genes: XP_002553406.1

21. phosphatidylethanolamine 2-acylhydrolase (3.1.1.4) (UF01534_C)
   phosphatidylethanolamine zwitterion + H2O → 1-acyl-sn-glycero-3-phosphoethanolamine + fatty acid  (cytosol)
   Genes: XP_002554975.1

22. Acyl-CoA:glycerone-phosphate O-acyltransferase (2.3.1.42) (UF01032_C)
   acyl-CoA + glycerone phosphate → 1-acylglycerone 3-phosphate + coenzyme A(4-)  (cytosol)
   Genes: XP_002554930.1

23. 1-acylglycerone phosphate reductase (1.1.1.101) (UF00043_C)
   1-acylglycerone 3-phosphate + NADPH(4-) → 1-acyl-sn-glycerol 3-phosphate + NADP(3-)  (cytosol)
   Genes: XP_002555932.1 or XP_002552965.1

24. phosphatidylcholine phosphatidohydrolase (3.1.4.4) (UF01707_C)
   H2O + 1,2-diacyl-sn-glycero-3-phosphocholine → choline + phosphatidate + 2 H+  (cytosol)
   Genes: XP_002554152.1

25. ATP:choline phosphotransferase (2.7.1.32) (UF01330_C)
   ATP(4-) + choline → ADP(3-) + choline phosphate(1-) + H+  (cytosol)
   Genes: XP_002555563.1

26. CTP:choline-phosphate cytidylyltransferase (2.7.7.15) (UF01471_C)
   choline phosphate(1-) + CTP(4-) + H+ → CDP-choline(1-) + diphosphate(3-)  (cytosol)
   Genes: XP_002551859.1

27. 1-Acyl-sn-glycero-3-phosphocholine acylhydrolase (3.1.1.5) (UF01541_C)
   1-O-acyl-sn-glycero-3-phosphocholine(1+) + H2O → fatty acid + sn-glycero-3-phosphocholine + H+  (cytosol)
   Genes: XP_002553406.1

28. sn-Glycero-3-phosphocholine glycerophosphohydrolase (3.1.4.2|3.1.4.46) (UF01701_C)
   sn-glycero-3-phosphocholine + H2O → choline + sn-glycerol 3-phosphate(2-) + H+  (cytosol)
   Genes: XP_002554082.1